Cardiolipin Biosynthesis CL(16:1(9Z)/18:1(9Z)/16:1(9Z)/14:0) (SMP0672282)

Organism: Escherichia coli O6:H1 (strain CFT073 / ATCC 700928 / UPEC)
Category: Metabolite Pathway / Metabolic
Propagated by homology from SMP0641495

Description:
Phospholipids are membrane components in E. coli. The major phospholipids of E. coli are phosphatidylethanolamine, phosphatidylglycerol, and cardiolipin. All phospholipids contain sn-glycerol-3-phosphate esterified with fatty acids at the sn-1 and sn-2 positions. The reaction starts from a glycerone phosphate (dihydroxyacetone phosphate) produced in glycolysis. The glycerone phosphate is transformed into an sn-glycerol 3-phosphate (glycerol 3 phosphate) by NADPH-driven glycerol-3-phosphate dehydrogenase. sn-Glycerol 3-phosphate is transformed to a 1-acyl-sn-glycerol 3-phosphate (lysophosphatidic acid). This can be achieved by an sn-glycerol-3-phosphate acyltransferase that interacts either with a long-chain acyl-CoA or with an acyl-[acp]. The 1-acyl-sn-glycerol 3-phosphate is transformed into a 1,2-diacyl-sn-glycerol 3-phosphate (phosphatidic acid) through a 1-acylglycerol-3-phosphate O-acyltransferase. This compound is then converted into a CPD-diacylglycerol through a CTP phosphatidate cytididyltransferase. CPD-diacylglycerol can be transformed either into an L-1-phosphatidylserine or an L-1-phosphatidylglycerol-phosphate through a phosphatidylserine synthase or a phosphatidylglycerophosphate synthase, respectively. The L-1-phosphatidylserine transforms into L-1-phosphatidylethanolamine through a phosphatidylserine decarboxylase. On the other hand, L-1-phosphatidylglycerol-phosphate gets transformed into an L-1-phosphatidyl-glycerol through a phosphatidylglycerophosphatase. These 2 products combine to produce a cardiolipin and an ethanolamine. The L-1 phosphatidyl-glycerol can also interact with cardiolipin synthase resulting in a glycerol and a cardiolipin.

References:
PMID 8041620, PMID 9278503, PMID 16738553, PMID 10074094, PMID 6251087, PMID 6997313, PMID 1557036, PMID 2995358